One subsystem of tarmodooiiiuuu (hongzhonglu/AlphaGEM), a genome-scale metabolic model of Saccharomyces cerevisiae S288C: 9 reactions and 9 genes.

1. 5,10-methylenetetrahydrofolate reductase (NADPH), EC 1.5.1.20
   5,10-methylenetetrahydrofolate + H+ + NADPH → 5-methyltetrahydrofolate + NADP(+)  (cytosol)
   Genes: Q10258 or O74927
   Evidence: PMID 21623372
   Note: model.S(601,63) curated (PR #222)

2. methylenetetrahydrofolate dehydrogenase (NADP), EC 1.5.1.5, 3.5.4.9, 6.3.4.3
   5,10-methylenetetrahydrofolate + NADP(+) ⇌ 5,10-methenyl-THF + NADPH  (cytosol)
   Genes: O43007

3. methenyltetrahydrofolate cyclohydrolase, EC 1.5.1.5, 3.5.4.9, 6.3.4.3
   5,10-methenyl-THF + H2O ⇌ 10-formyl-THF + H+  (cytosol)
   Genes: O43007

4. 5-formethyltetrahydrofolate cyclo-ligase, EC 6.3.3.2
   5-formyltetrahydrofolic acid + ATP → 5,10-methenyl-THF + ADP + phosphate  (cytosol)
   Genes: Q9P7W2

5. formate-tetrahydrofolate ligase, EC 1.5.1.5, 3.5.4.9, 6.3.4.3
   ATP + formate + THF → 10-formyl-THF + ADP + phosphate  (cytosol)
   Genes: O43007
   Evidence: PMID 10871621, 1916088, 8852837

6. methylenetetrahydrofolate dehydrogenase (NAD), EC 1.5.1.15
   5,10-methylenetetrahydrofolate + NAD → 5,10-methenyl-THF + NADH  (cytosol)
   Genes: Q9P786

7. 5-formyltetrahydrofolate:10-formyltetrahydrofolate isomerase
   5-formyltetrahydrofolic acid + ATP + H2O → 10-formyl-THF + ADP + H+ + phosphate  (cytosol)
   Genes: Q9P7W2

8. tetrahydrofolate aminomethyltransferase, EC 1.4.4.2, 1.8.1.4, 2.1.2.10
   5,10-methenyl-THF + H2O → 5-formyltetrahydrofolic acid + H+  (mitochondrion)
   Genes: Q9HDV9 and O14110 and O00087 and Q09785

9. 5-formethyltetrahydrofolate cyclo-ligase
   5-formyltetrahydrofolic acid + ATP → 5,10-methenyl-THF + ADP + phosphate  (mitochondrion)
   Genes: Q9P7W2

Genes: Q10258, O74927, Q9P7W2, O43007, Q9P786, Q9HDV9, O14110, O00087, Q09785

Subsystem: One carbon pool by folate